Pyruvate metabolism in Janibacter melonis
Subsystem of 262209.27 (emmamglass/ProbioticsAndWomensHealth), a genome-scale metabolic model of Janibacter melonis. It holds 14 reactions and 29 genes.
The model file names no subsystems; reactions are grouped by the subsystem or pathway that their identifiers have in BiGG, VMH, KEGG or MetaCyc, so a group may be only a fragment of its pathway.
Gene identifiers with a prefix, such as gao:A2G06_11180, appear to be sequence matches in KEGG and can belong to other species.

1. Glyoxalase Ii, EC 3.1.2.6
   (R)-S-Lactoylglutathione + H2O <=> GSH + D-Lactate + H+  (cytosol)
   Genes: gao:A2G06_11180 or carc:NY10_1788 or dto:TOL2_C33650 or srg:XF24_00487 or stp:Strop_1162 or jme:EEW87_003880 or ddn:DND132_1667 or jme:EEW87_007805

2. (R)-S-Lactoylglutathione methylglyoxal-lyase (isomerizing), EC 4.4.1.5
   (R)-S-Lactoylglutathione <=> 2-Oxopropanal + GSH  (cytosol)
   Genes: bme:BMEI0164 or lyz:DCE79_06700 or add:HUW48_19435 or now:GBF35_27140 or btk:BT9727_2965

3. D-Lactate Dehydrogenase, EC 1.1.1.28
   NAD + D-Lactate <=> NADH + Pyruvate + H+  (cytosol)
   Genes: sva:SVA_0232

4. Pyruvate:Ubiquinone Oxidoreductase, EC 1.2.5.1
   Ferricytochrome b1 + H2O + Pyruvate <=> Ferrocytochrome b1 + CO2 + Acetate + 2 H+  (cytosol)
   Genes: jme:EEW87_009620 or nah:F5544_32900

5. ATP:acetate adenylyltransferase, EC 6.2.1.1
   ATP + Acetate => Acetyl adenylate + PPi  (cytosol)
   Genes: jme:EEW87_002305 or msv:Mesil_1587

6. Acetyl Adenylate:Coa Acetyltransferase, EC 6.2.1.1
   CoA + Acetyl adenylate <=> AMP + Acetyl-CoA + H+  (cytosol)
   Genes: jme:EEW87_002305 or msv:Mesil_1587

7. 'malic' enzyme, EC 1.1.1.38, 1.1.1.39
   L-Malate + NAD <=> NADH + CO2 + Pyruvate  (cytosol)
   Genes: jme:EEW87_010920 or pfla:Pflav_080800 or cyi:CBM981_0512 or jme:EEW87_016000

8. L-Lactate Dehydrogenase (Ferricytochrome), EC 1.1.2.3
   L-Lactate + 2 Cytochrome c3+ <=> Pyruvate + 2 H+ + 2 Cytochrome c2+  (cytosol)
   Genes: jme:EEW87_17160

9. NTP:pyruvate O2-phosphotransferase, EC 2.7.1.40
   NTP + Pyruvate <=> NDP + Phosphoenolpyruvate + H+  (cytosol)
   Genes: jme:EEW87_006720

10. Phosphoenolpyruvate Carboxylase, EC 4.1.1.31
   H2O + CO2 + Phosphoenolpyruvate <=> Phosphate + Oxaloacetate + H+  (cytosol)
   Genes: jme:EEW87_000805

11. (S)-Malate:(acceptor) oxidoreductase, EC 1.1.5.4
   FAD + L-Malate <=> Oxaloacetate + FADH2  (cytosol)
   Genes: acad:UA74_05540

12. Ppdk, EC 2.7.9.1
   ATP + Phosphate + Pyruvate => PPi + AMP + Phosphoenolpyruvate + 2 H+  (cytosol)
   Genes: jme:EEW87_000615

13. (S)-Lactate:oxygen 2-oxidoreductase(decarboxylating), EC 1.13.12.4
   O2 + L-Lactate => H2O + CO2 + Acetate  (cytosol)
   Genes: jme:EEW87_013015

14. Acylphosphatase, EC 3.6.1.7
   Acetylphosphate + H2O => Phosphate + Acetate + H+  (cytosol)
   Genes: jme:EEW87_010030